One subsystem of AGORA2 Salmonella enterica subsp enterica serovar Agona str 29 O 08, a genome-scale metabolic model of Salmonella enterica subsp enterica serovar Agona str 29 O 08, version 2.01: 3 reactions and 3 genes.

1. Octopamine hydro-lyase (deaminating)
   p-Hydroxyphenylethanolamine <=> (4-hydroxyphenyl)acetaldehyde + Ammonium  (cytosol)
   Genes: SA29_RS13545 or WP_001530644.1

2. NADH:trimethylamine-N-oxide oxidoreductase, irreversible
   FAD + H2O + trimethylamine => FADH2 + H+ + Trimethylamine N-oxide  (cytosol)
   Genes: SA29_RS21680

3. NADH:trimethylamine-N-oxide oxidorductase, irreversible
   2 H+ + NADH + Trimethylamine N-oxide => H2O + NAD+ + trimethylamine  (cytosol)
   Genes: SA29_RS21680

Genes: SA29_RS21680, SA29_RS13545, WP_001530644.1

Subsystem: Primary amine metabolism